# Lipopolysaccharide biosynthesis - Helicobacter pylori Sat464
KEGG pathway hpt00540
Organism: Helicobacter pylori Sat464 (Prokaryotes > Bacteria > Campylobacterota > Helicobacter)
The steps and any description are KEGG's general ones. This genome's genes are matched to them by orthology.
Class: Metabolism > Glycan biosynthesis and metabolism

## KDO2-lipid A modification pathway (module M00867, complete in this genome)
1. H. pylori KDO2-lipid A => 1-Dephospho-KDO2-lipid A. H. pylori KDO2-lipid A + H2O <=> 1-Dephospho-KDO2-lipid A + Orthophosphate (R12201, EC 3.1.3.-). Catalysed by lipid A 1-phosphatase: HPSAT_00105.
2. 1-Dephospho-KDO2-lipid A => 1-PEtN-KDO2-lipid A. Phosphatidylethanolamine + 1-Dephospho-KDO2-lipid A <=> Diacylglycerol + 1-PEtN-KDO2-lipid A (R12202, EC 2.7.8.43). Catalysed by lipid A ethanolaminephosphotransferase: HPSAT_00110.
3. 1-PEtN-KDO2-lipid A => 1-PEtN-KDO-lipid A. 1-PEtN-KDO2-lipid A + H2O <=> 1-PEtN-KDO-lipid A + 3-Deoxy-D-manno-octulosonate (R12219, EC 3.2.1.144). Catalysed by 3-deoxy-D-manno-octulosonic acid-hydrolase: HPSAT_03910; 3-deoxy-D-manno-octulosonic acid-hydrolase: HPSAT_03905.
4. 1-PEtN-KDO-lipid A => 4'-Dephosphorylated 1-PEtN-KDO-lipid A. 1-PEtN-KDO-lipid A + H2O <=> 4'-Dephosphorylated 1-PEtN-KDO-lipid A + Orthophosphate (R12203, EC 3.1.3.-). Catalysed by lipid A 4'-phosphatase: HPSAT_07740.
5. 4'-Dephosphorylated 1-PEtN-KDO-lipid A => H. pylori KDO-lipid A. 4'-Dephosphorylated 1-PEtN-KDO-lipid A + H2O <=> H. pylori KDO-lipid A + (R)-3-(Tetradecanoyloxy)hexadecanoic acid (R12204, EC 3.1.1.-). Catalysed by lipid A 3-O-deacylase: HPSAT_03335.

## KDO2-lipid A biosynthesis, Raetz pathway, LpxL-LpxM type (module M00060, partly present)
1. UDP-N-acetyl-alpha-D-glucosamine => UDP-3-O-(3-hydroxytetradecanoyl)-N-acetylglucosamine. (3R)-3-Hydroxytetradecanoyl-[acyl-carrier protein] + UDP-N-acetyl-alpha-D-glucosamine <=> Acyl-carrier protein + UDP-3-O-(3-hydroxytetradecanoyl)-N-acetylglucosamine (R04567, EC 2.3.1.129). Catalysed by UDP-N-acetylglucosamine acyltransferase: HPSAT_06665.
2. UDP-3-O-(3-hydroxytetradecanoyl)-N-acetylglucosamine => UDP-3-O-(3-hydroxytetradecanoyl)-D-glucosamine. UDP-3-O-(3-hydroxytetradecanoyl)-N-acetylglucosamine + H2O <=> UDP-3-O-(3-hydroxytetradecanoyl)-D-glucosamine + Acetate (R04587, EC 3.5.1.108). Catalysed by UDP-3-O-[3-hydroxymyristoyl] N-acetylglucosamine deacetylase: lpxC (HPSAT_01985).
3. UDP-3-O-(3-hydroxytetradecanoyl)-D-glucosamine => UDP-2,3-bis(3-hydroxytetradecanoyl)glucosamine. UDP-3-O-(3-hydroxytetradecanoyl)-D-glucosamine + (3R)-3-Hydroxytetradecanoyl-[acyl-carrier protein] <=> UDP-2,3-bis(3-hydroxytetradecanoyl)glucosamine + Acyl-carrier protein (R04550, EC 2.3.1.191). Catalysed by UDP-3-O-[3-hydroxymyristoyl] glucosamine N-acyltransferase: lpxD (HPSAT_00965).
4. UDP-2,3-bis(3-hydroxytetradecanoyl)glucosamine => Lipid X. UDP-2,3-bis(3-hydroxytetradecanoyl)glucosamine + H2O <=> UMP + Lipid X (R04549, EC 3.6.1.54). Catalysed by UDP-2,3-diacylglucosamine hydrolase: HPSAT_05045.
5. UDP-2,3-bis(3-hydroxytetradecanoyl)glucosamine + Lipid X => Lipid A disaccharide. UDP-2,3-bis(3-hydroxytetradecanoyl)glucosamine + Lipid X <=> UDP + Lipid A disaccharide (R04606, EC 2.4.1.182). Catalysed by lipid-A-disaccharide synthase: HPSAT_02395.
6. Lipid A disaccharide => 2,3,2'3'-Tetrakis(3-hydroxytetradecanoyl)-D-glucosaminyl-1,6-beta-D-glucosamine 1,4'-bisphosphate. ATP + Lipid A disaccharide <=> ADP + 2,3,2'3'-Tetrakis(3-hydroxytetradecanoyl)-D-glucosaminyl-1,6-beta-D-glucosamine 1,4'-bisphosphate (R04657, EC 2.7.1.130). Catalysed by tetraacyldisaccharide 4'-kinase: lpxK (HPSAT_01640).
7. 2,3,2'3'-Tetrakis(3-hydroxytetradecanoyl)-D-glucosaminyl-1,6-beta-D-glucosamine 1,4'-bisphosphate => 3-Deoxy-D-manno-octulosonyl-lipid IV(A). 2,3,2'3'-Tetrakis(3-hydroxytetradecanoyl)-D-glucosaminyl-1,6-beta-D-glucosamine 1,4'-bisphosphate + CMP-3-deoxy-D-manno-octulosonate <=> 3-Deoxy-D-manno-octulosonyl-lipid IV(A) + CMP (R04658, EC 2.4.99.12). Catalysed by 3-deoxy-D-manno-octulosonic-acid transferase: HPSAT_04690.
8. 3-Deoxy-D-manno-octulosonyl-lipid IV(A) => KDO2-lipid IVA. 3-Deoxy-D-manno-octulosonyl-lipid IV(A) + CMP-3-deoxy-D-manno-octulosonate <=> KDO2-lipid IVA + CMP (R05074, EC 2.4.99.13). Catalysed by 3-deoxy-D-manno-octulosonic-acid transferase: HPSAT_04690.
9. KDO2-lipid IVA => Lauroyl-KDO2-lipid IV(A). Dodecanoyl-[acyl-carrier protein] + KDO2-lipid IVA <=> Lauroyl-KDO2-lipid IV(A) + Acyl-carrier protein (R05146, EC 2.3.1.241). Catalysed by Kdo2-lipid IVA lauroyltransferase/acyltransferase: HPSAT_01400.
10. Lauroyl-KDO2-lipid IV(A) => KDO2-lipid A. Reaction R05075. No gene is listed for this step.

## Further reactions
KDO2-lipid A => KDO2-lipid A 1-(2-aminoethyl diphosphate). Phosphatidylethanolamine + KDO2-lipid A <=> Diacylglycerol + KDO2-lipid A 1-(2-aminoethyl diphosphate) (R11555, EC 2.7.8.43). Catalysed by lipid A ethanolaminephosphotransferase: HPSAT_00110.
KDO2-lipid A 1-(2-aminoethyl diphosphate) => KDO2-lipid A 1,4'-bis(2-aminoethyl diphosphate). Phosphatidylethanolamine + KDO2-lipid A 1-(2-aminoethyl diphosphate) <=> Diacylglycerol + KDO2-lipid A 1,4'-bis(2-aminoethyl diphosphate) (R11557, EC 2.7.8.43). Catalysed by lipid A ethanolaminephosphotransferase: HPSAT_00110.
KDO2-lipid A => 3'-O-Deacylated KDO2-lipid A. KDO2-lipid A + H2O <=> 3'-O-Deacylated KDO2-lipid A + (R)-3-(Tetradecanoyloxy)tetradecanoic acid (R12196, EC 3.1.1.-). Catalysed by lipid A 3-O-deacylase: HPSAT_03335.
D-Arabinose 5-phosphate => 3-Deoxy-D-manno-octulosonate 8-phosphate. 3-Deoxy-D-manno-octulosonate 8-phosphate + Orthophosphate <=> Phosphoenolpyruvate + D-Arabinose 5-phosphate + H2O (R03254, EC 2.5.1.55). Catalysed by 2-dehydro-3-deoxyphosphooctonate aldolase (KDO 8-P synthase): HPSAT_00015.
3-Deoxy-D-manno-octulosonate 8-phosphate => 3-Deoxy-D-manno-octulosonate. 3-Deoxy-D-manno-octulosonate 8-phosphate + H2O <=> 3-Deoxy-D-manno-octulosonate + Orthophosphate (R03350, EC 3.1.3.45). Catalysed by 3-deoxy-D-manno-octulosonate 8-phosphate phosphatase (KDO 8-P phosphatase): HPSAT_07695.
3-Deoxy-D-manno-octulosonate => CMP-3-deoxy-D-manno-octulosonate. CTP + 3-Deoxy-D-manno-octulosonate <=> Diphosphate + CMP-3-deoxy-D-manno-octulosonate (R03351, EC 2.7.7.38). Catalysed by 3-deoxy-manno-octulosonate cytidylyltransferase (CMP-KDO synthetase): HPSAT_01150.
Sedoheptulose 7-phosphate <=> D-glycero-beta-D-manno-Heptose 7-phosphate (R05645, EC 5.3.1.28). Catalysed by D-sedoheptulose 7-phosphate isomerase: HPSAT_02445.
D-glycero-beta-D-manno-Heptose 7-phosphate => D-glycero-beta-D-manno-Heptose 1,7-bisphosphate. ATP + D-glycero-beta-D-manno-Heptose 7-phosphate <=> ADP + D-glycero-beta-D-manno-Heptose 1,7-bisphosphate (R05646, EC 2.7.1.167). Catalysed by D-beta-D-heptose 7-phosphate kinase / D-beta-D-heptose 1-phosphate adenosyltransferase: HPSAT_02440.
D-glycero-beta-D-manno-Heptose 1,7-bisphosphate => D-glycero-beta-D-manno-Heptose 1-phosphate. D-glycero-beta-D-manno-Heptose 1,7-bisphosphate + H2O <=> D-glycero-beta-D-manno-Heptose 1-phosphate + Orthophosphate (R05647, EC 3.1.3.82). Catalysed by D-glycero-D-manno-heptose 1,7-bisphosphate phosphatase: HPSAT_02430.
D-glycero-beta-D-manno-Heptose 1-phosphate => ADP-D-glycero-beta-D-manno-heptose. ATP + D-glycero-beta-D-manno-Heptose 1-phosphate <=> Diphosphate + ADP-D-glycero-beta-D-manno-heptose (R05644, EC 2.7.7.70). Catalysed by D-beta-D-heptose 7-phosphate kinase / D-beta-D-heptose 1-phosphate adenosyltransferase: HPSAT_02440.
ADP-D-glycero-beta-D-manno-heptose <=> ADP-L-glycero-beta-D-manno-heptose (R05176, EC 5.1.3.20). Catalysed by ADP-L-glycero-D-manno-heptose 6-epimerase: HPSAT_02435.
Sedoheptulose 7-phosphate <=> D-glycero-alpha-D-manno-Heptose 7-phosphate (R09769, EC 5.3.1.28). Catalysed by D-sedoheptulose 7-phosphate isomerase: HPSAT_02445.
D-glycero-alpha-D-manno-Heptose 1,7-bisphosphate => D-glycero-alpha-D-manno-Heptose 1-phosphate. D-glycero-alpha-D-manno-Heptose 1,7-bisphosphate + H2O <=> D-glycero-alpha-D-manno-Heptose 1-phosphate + Orthophosphate (R09771, EC 3.1.3.83). Catalysed by D-glycero-D-manno-heptose 1,7-bisphosphate phosphatase: HPSAT_02430.
Octadecanoyl-[acyl-carrier protein] + H. pylori KDO2-lipid IVA <=> Stearoyl-KDO2-lipid IVA + Acyl-carrier protein (R12193, EC 2.3.1.-). Catalysed by Kdo2-lipid IVA lauroyltransferase/acyltransferase: HPSAT_01400.
Stearoyl-KDO2-lipid IVA => H. pylori KDO2-lipid A. Tetradecanoyl-[acp] + Stearoyl-KDO2-lipid IVA <=> H. pylori KDO2-lipid A + Acyl-carrier protein (R12194, EC 2.3.1.-). Catalysed by Kdo2-lipid IVA 3' secondary acyltransferase: HPSAT_01350.
D-Arabinose 5-phosphate <=> D-Ribulose 5-phosphate (R01530, EC 5.3.1.13). Catalysed by arabinose-5-phosphate isomerase: HPSAT_06830.
3-Deoxy-D-manno-octulosonyl-lipid IV(A) + CMP-3-deoxy-D-manno-octulosonate <=> Di[3-deoxy-D-manno-octulosonyl]-lipid IV(A) + CMP (R06285, EC 2.4.99.13). Catalysed by 3-deoxy-D-manno-octulosonic-acid transferase: HPSAT_04690.

## Other genes on the map
HPSAT_01395: lipopolysaccharide heptosyltransferase-1 [K02841; EC 2.4.99.23]
HPSAT_05745: ADP-heptose--LPS heptosyltransferase II [K02843; EC 2.4.99.24]
HPSAT_06770: lipopolysaccharide 1,2-glucosyltransferase [K03279; EC 2.4.1.58]
HPSAT_00765: putative lipopolysaccharide biosynthesis protein [K03279; EC 2.4.1.58]
HPSAT_02045: hypothetical protein [K02847; EC 2.4.99.26]

## Modules complete in this genome
KDO2-lipid A biosynthesis, Raetz pathway, non-LpxL-LpxM type (M00866)
KDO2-lipid A modification pathway (M00867)
